metaCycRxns (SysBioChalmers/RAVEN): bile acid biosynthesis, neutral pathway
Organism: an organism or community that the file does not name
29 reactions.

1. Cholesterol,NADPH:oxygen oxidoreductase (7alpha-hydroxylating), EC 1.14.14.23
   Cholesterol + O2 + Red-NADPH-Hemoprotein-Reductases → 7alpha-Hydroxycholesterol + Flavin + H2O

2. cholest-5-ene-3beta,7alpha-diol:NAD+ 3-oxidoreductase, EC 1.1.1.181
   7alpha-Hydroxycholesterol + NAD → 7alpha-Hydroxycholest-4-en-3-one + NADH + H+

3. 7alpha-hydroxycholest-4-en-3-one,NADPH:oxygen, EC 1.14.18.8
   7alpha-Hydroxycholest-4-en-3-one + 2 FERROCYTOCHROME-B5 + O2 + 2 H+ → 7alpha,12alpha-Dihydroxycholest-4-en-3-one + 2 Cytochromes-B-Oxidized + H2O

4. 7alpha,12alpha-Dihydroxy-5beta-cholestan-3-one:(acceptor), EC 1.3.1.3
   7alpha,12alpha-Dihydroxycholest-4-en-3-one + NADPH + H+ → 7alpha,12alpha-Dihydroxy-5beta-cholestan-3-one + NADP

5. 5beta-cholestane-3alpha,7alpha,12alpha-triol 3-dehydrogenase, EC 1.1.1.213
   7alpha,12alpha-Dihydroxy-5beta-cholestan-3-one + NADH-P-OR-NOP + H+ → 3alpha,7alpha,12alpha-Trihydroxycoprostane + NAD(P)+

6. 5beta-Cholestane-3alpha,7alpha,12alpha-triol,NADPH:oxygen
   3alpha,7alpha,12alpha-Trihydroxycoprostane + O2 + 2 H+ + 2 Reduced-adrenal-ferredoxins → 5beta-Cholestane-3alpha,7alpha,12alpha,26-tetrol + 2 Oxidized-adrenal-ferredoxins + H2O
   Evidence: PMID 4388637, 6423637, 2722778, 2318307, 10512735, 8496170, 11412116

7. 5beta-Cholestane-3alpha,7alpha,12alpha,26-tetraol:NAD+
   5beta-Cholestane-3alpha,7alpha,12alpha,26-tetrol + O2 + 2 H+ + 2 Reduced-adrenal-ferredoxins → 3alpha,7alpha,12alpha-Trihydroxy-5beta-cholestan-26-al + 2 Oxidized-adrenal-ferredoxins + 2 H2O
   Evidence: PMID 5914340

8. 3alpha,7alpha,12alpha-trihydroxycholestan-26-al 26-hydroxylase
   3alpha,7alpha,12alpha-Trihydroxy-5beta-cholestan-26-al + O2 + H+ + 2 Reduced-adrenal-ferredoxins → 3alpha,7alpha,12alpha-Trihydroxy-5beta-cholestanate + 2 Oxidized-adrenal-ferredoxins + H2O
   Evidence: PMID 5914340

9. 3alpha,7alpha,12alpha-trihydroxy-5beta-cholestanoate:CoA ligase(AMP-forming), EC 6.2.1.7
   ATP + CoA + 3alpha,7alpha,12alpha-Trihydroxy-5beta-cholestanate → AMP + (25R)-3alpha,7alpha,12alpha-Trihydroxy-5beta-cholestan-26-oyl-CoA + PPi

10. 3alpha,7alpha,12alpha-trihydroxy-5beta-cholestan-26-oyl-CoA25-epimerase, EC 5.1.99.4
   (25S)-3alpha,7alpha,12alpha-Trihydroxy-5beta-cholestan-26-oyl-CoA ⇌ (25R)-3alpha,7alpha,12alpha-Trihydroxy-5beta-cholestan-26-oyl-CoA

11. 7alpha-Hydroxy-5beta-cholestan-3-one:(acceptor), EC 1.3.1.3
   7alpha-Hydroxycholest-4-en-3-one + NADPH + H+ → 7alpha-Hydroxy-5beta-cholestan-3-one + NADP

12. 5beta-cholestane-3alpha,7alpha-diol 3-dehydrogenase, EC 1.1.1.213
   7alpha-Hydroxy-5beta-cholestan-3-one + NADH-P-OR-NOP + H+ → 5beta-Cholestane-3alpha,7alpha-diol + NAD(P)+

13. 5beta-cholestane-3alpha,7alpha-diol 26-hydroxylase
   5beta-Cholestane-3alpha,7alpha-diol + O2 + 2 H+ + 2 Reduced-adrenal-ferredoxins → (25R)-5beta-cholestane-3alpha,7alpha,26-triol + 2 Oxidized-adrenal-ferredoxins + H2O

14. RXN-9843
   (25R)-5beta-cholestane-3alpha,7alpha,26-triol + O2 + 2 H+ + 2 Reduced-adrenal-ferredoxins → (25R)-3alpha,7alpha-dihydroxy-5beta-cholestan-26-al + 2 Oxidized-adrenal-ferredoxins + 2 H2O

15. (25R)-3alpha,7alpha-dihydroxy-5beta-cholestan-26-al 26-hydroxylase
   (25R)-3alpha,7alpha-dihydroxy-5beta-cholestan-26-al + O2 + H+ + 2 Reduced-adrenal-ferredoxins → 3alpha,7alpha-Dihydroxy-5beta-cholestanate + 2 Oxidized-adrenal-ferredoxins + H2O

16. 3alpha,7alpha-dihydroxy-5beta-cholestanate:CoA ligase (AMP-forming), EC 6.2.1.28
   ATP + CoA + 3alpha,7alpha-Dihydroxy-5beta-cholestanate → AMP + (25R)-3alpha,7alpha-Dihydroxy-5beta-cholestanoyl-CoA + PPi

17. 3alpha,7alpha-dihydroxy-5beta-cholestanoyl-CoA 25-epimerase, EC 5.1.99.4
   (25S)-3alpha,7alpha-Dihydroxy-5beta-cholestanoyl-CoA ⇌ (25R)-3alpha,7alpha-Dihydroxy-5beta-cholestanoyl-CoA

18. RXN-9846
   an oxidized electron carrier + (25S)-3alpha,7alpha-Dihydroxy-5beta-cholestanoyl-CoA → (24E)-3alpha,7alpha-dihydroxy-5beta-cholest-24-enoyl-CoA + A(H2)

19. RXN-9847, EC 4.2.1.107
   (24E)-3alpha,7alpha-dihydroxy-5beta-cholest-24-enoyl-CoA + H2O → (24R,25R)-3alpha,7alpha,24-trihydroxy-5beta-cholestan-26-oyl-CoA

20. RXN-9848
   (24R,25R)-3alpha,7alpha,24-trihydroxy-5beta-cholestan-26-oyl-CoA + NAD → 3alpha,7alpha-dihydroxy-24-oxo-5beta-cholestanoyl CoA + NADH + H+

21. RXN-9850, EC 2.3.1.176
   CoA + 3alpha,7alpha-dihydroxy-24-oxo-5beta-cholestanoyl CoA → Chenodeoxycholoyl-CoA + Propionyl-CoA

22. 3alpha,7alpha-dihydroxy-5beta-cholanoyl-CoA:taurineN-choloyltransferase, EC 2.3.1.65
   Chenodeoxycholoyl-CoA + Taurine → CoA + Taurochenodeoxycholate + H+

23. 3alpha,7alpha-dihydroxy-5beta-cholanoyl-CoA:glycineN-choloyltransferase, EC 2.3.1.65
   Chenodeoxycholoyl-CoA + Glycine → CoA + Chenodeoxyglycocholate + H+

24. (24R,25R)-3alpha,7alpha,12alpha,24-tetrahydroxy-5beta-cholestanoyl-CoA hydro-lyase, EC 4.2.1.107
   (24R)-hydroxy,(25R)-trihydroxycholestanoyl-CoA ⇌ (24E)-3alpha,7alpha,12alpha-trihydroxy-5beta-cholest-24-enoyl-CoA + H2O

25. RXN-9799
   (24R)-hydroxy,(25R)-trihydroxycholestanoyl-CoA + NAD → 3alpha,7alpha,12alpha-Trihydroxy-5beta-24-oxocholestanoyl-CoA + NADH + H+

26. Propanoyl-CoA:acetyl-CoA C-acyltransferase, EC 2.3.1.176
   CoA + 3alpha,7alpha,12alpha-Trihydroxy-5beta-24-oxocholestanoyl-CoA → Choloyl-CoA + Propionyl-CoA

27. Choloyl-CoA:glycine N-choloyltransferase, EC 2.3.1.65
   Choloyl-CoA + Glycine → CoA + Glycocholate + H+

28. Choloyl-CoA:glycine N-choloyltransferase, EC 2.3.1.65
   Choloyl-CoA + Taurine → CoA + Taurocholate + H+

29. RXN-9798
   an oxidized electron carrier + (25S)-3alpha,7alpha,12alpha-Trihydroxy-5beta-cholestan-26-oyl-CoA → (24E)-3alpha,7alpha,12alpha-trihydroxy-5beta-cholest-24-enoyl-CoA + A(H2)